One subsystem of AGORA2 Salmonella enterica subsp enterica serovar Agona str 57 A 08, a genome-scale metabolic model of Salmonella enterica subsp enterica serovar Agona str 57 A 08, version 2.01: 3 reactions and 1 gene.

1. 3-fluorocyclohexadiene-cis,cis-1,2-diol-1-carboxylate:NAD+oxidoreductase (decarboxylating)
   3-Fluorocyclohexadiene-cis,cis-1,2-diol-1-carboxylate + NAD+ => 3-Fluorocatechol + CO2 + NADH  (cytosol)
   Genes: WP_001112174.1

2. 4-fluorocyclohexadiene-cis,cis-1,2-diol-1-carboxylate:NAD+oxidoreductase (decarboxylating)
   4-Fluorocyclohexadiene-cis,cis-1,2-diol-1-carboxylate + NAD+ <=> 4-Fluorocatechol + CO2 + NADH  (cytosol)
   Genes: WP_001112174.1

3. 5-Fluorocyclohexadiene-cis,cis-1,2-diol-1-carboxylate:NAD+oxidoreductase (decarboxylating)
   5-Fluorocyclohexadiene-cis,cis-1,2-diol-1-carboxylate + NAD+ <=> 4-Fluorocatechol + CO2 + NADH  (cytosol)
   Genes: WP_001112174.1

Subsystem: Fluorobenzoate degradation